Cardiolipin Biosynthesis CL(14:0/14:1(9Z)/18:0/20:1(11Z)) (SMP0007743, PW008601)

Organism: Saccharomyces cerevisiae
Category: Metabolite Pathway / Metabolic

Description
The biosynthesis of cardiolipin (CL) begins in the endoplasmic reticulum. Glycerone phosphate interacts with an NADPH resulting in the release of NADP and glycerol 3-phosphate. Glycerol 3-phosphate reacts with glycerol-3-phosphate O-acyltransferase resulting in the release of 1-acyl-sn-glycerol 3-phosphate (lysophosphatidic acid or LysoPA). The resulting compound reacts with an acyl-CoA via lysophosphatidate acyltransferase, resulting in the release of a phosphatidic acid (PA or 1,2-diacyl-sn-glycerol 3-phosphate). Phosphatidic acid is transported to the mitochondrial outer membrane. Once in, it gets transported into the mitochondrial inner membrane. The phosphatidic acid reacts with cytidine triphosphate through a phosphatidate cytidyltransferase resulting in the release of a CDP-diacylglycerol (CDP-DG). The resulting compound reacts with a glycerol 3-phosphate through a CDP-diacylglycerol-glycerol-3-phosphate 3-phosphatidyltransferase resulting in the release of cytidine monophosphate and phosphatidylglycerophosphate (PGP). PGP reacts with phosphatidylglycerophosphatase GEP4 resulting in the release of phosphatidylglycerol (PG). PG reacts with a CDP-DG through a cardiolipin synthase resulting in the release of CL and cytidine monophosphate. Cardiolipin remodelling begins with the removal of an acyl chain to form 1-monolysocardiolipin (1-MLCL) via the lipase Cld1p. This is followed by the enzyme Taz1p transferring an acyl chain from a phospholipid (e.g. phosphatidylcholine) to reform cardiolipin.

Proteins
Glycerol-3-phosphate O-acyltransferase 2 (GPT2, P36148); Glycerol-3-phosphate O-acyltransferase 1 (SCT1, P32784); acyl-CoA:lyso-phospholipid acyltransferase (ALE1, Q08548); Probable 1-acyl-sn-glycerol-3-phosphate acyltransferase (SLC1, P33333); Lipase 4 (TGL4, P36165); Lysophosphatidic acid:oleoyl-CoA acyltransferase 1 (LOA1, Q06508); Lipase 5 (TGL5, Q12043); CDP-diacylglycerol--glycerol-3-phosphate 3-phosphatidyltransferase (PGS1, P25578); Phosphatidate cytidylyltransferase, mitochondrial (TAM41, P53230); Phosphatidylglycerophosphatase GEP4, mitochondrial (GEP4, P38812); Protein UPS1, mitochondrial (UPS1, Q05776); Mitochondrial distribution and morphology protein 34 (MDM34, P53083); Phosphatidate cytidylyltransferase (CDS1, P38221); Mitochondrial distribution and morphology protein 35 (MDM35, O60200); Maintenance of mitochondrial morphology protein 1 (MMM1, P41800); Mitochondrial distribution and morphology protein 10 (MDM10, P18409); Mitochondrial distribution and morphology protein 12 (MDM12, Q92328); Cardiolipin synthase (CMP-forming) (CRD1, Q07560); lipase Cldp1 (CENPK1137D_3078, N1P9W4); transacylase Taz1p (CENPK1137D_1833, N1NWI7)

Metabolites
(2E)-Hexadecenoyl-CoA; 1-MLCL(0:0/14:0/14:1(9Z)/18:0); 1-palmitoylglycerol 3-phosphate; 2-MLCL(14:0/14:1(9Z)/18:0/0:0); CDP-DG(14:0/14:1(9Z)); CDP-DG(18:0/20:1(11Z)); CL(14:0/14:1(9Z)/18:0/20:1(11Z)); Coenzyme A; Cytidine monophosphate; Cytidine triphosphate; Glycerol 3-phosphate; Glycerone phosphate; Hydrogen Ion; NADP; NADPH; PA(14:0/14:1(9Z)); PG(16:0/16:0); PGP(16:0/16:0); Palmityl-CoA; Phosphate; Pyrophosphate; Water

Steps
1. Hydrogen Ion + Glycerone phosphate + NADPH => NADP + Glycerol 3-phosphate
2. (2E)-Hexadecenoyl-CoA + Glycerol 3-phosphate => Coenzyme A + 1-palmitoylglycerol 3-phosphate; enzyme: Glycerol-3-phosphate O-acyltransferase (GPT2, SCT1)
3. Palmityl-CoA + 1-palmitoylglycerol 3-phosphate => Coenzyme A + PA(14:0/14:1(9Z)); enzyme: oleoyl-CoA: lysophosphatidate acyltransferase (LOA1, ALE1, TGL4, SLC1, TGL5)
4. Transport: PA(14:0/14:1(9Z)) [Mitochondrial Outer Membrane] => PA(14:0/14:1(9Z)) [Inner Membrane]; transporter: Ups1/Mdm35p heterodimer (UPS1, MDM35)
5. Transport: PA(14:0/14:1(9Z)) [Endoplasmic Reticulum] => PA(14:0/14:1(9Z)) [Mitochondrial Outer Membrane]; transporter: ERMES COMPLEX (MMM1, MDM12, MDM10, MDM34)
6. PA(14:0/14:1(9Z)) + Cytidine triphosphate + Hydrogen Ion => CDP-DG(14:0/14:1(9Z)) + Pyrophosphate; enzyme: Phosphatidate cytidylyltransferase (CDS1, TAM41); EC 2.7.7.41
7. CDP-DG(14:0/14:1(9Z)) + Glycerol 3-phosphate => Cytidine monophosphate + PGP(16:0/16:0) + Hydrogen Ion; enzyme: CDP-diacylglycerol--glycerol-3-phosphate 3-phosphatidyltransferase (PGS1); EC 2.7.8.5
8. Water + PGP(16:0/16:0) => PG(16:0/16:0) + Phosphate; enzyme: Phosphatidylglycerophosphatase GEP4, mitochondrial (GEP4); EC 3.1.3.27
9. PG(16:0/16:0) + CDP-DG(18:0/20:1(11Z)) => Cytidine monophosphate + CL(14:0/14:1(9Z)/18:0/20:1(11Z)) + Hydrogen Ion; enzyme: Cardiolipin synthase (CMP-forming) (CRD1); EC 2.7.8.41
10. CL(14:0/14:1(9Z)/18:0/20:1(11Z)) => CL(14:0/14:1(9Z)/18:0/20:1(11Z)) (the change is not specified)
11. CL(14:0/14:1(9Z)/18:0/20:1(11Z)) => 1-MLCL(0:0/14:0/14:1(9Z)/18:0); enzyme: lipase Cldp1 (CENPK1137D_3078)
12. 1-MLCL(0:0/14:0/14:1(9Z)/18:0) => 2-MLCL(14:0/14:1(9Z)/18:0/0:0)
13. 2-MLCL(14:0/14:1(9Z)/18:0/0:0) => 2-MLCL(14:0/14:1(9Z)/18:0/0:0) (the change is not specified)
14. 2-MLCL(14:0/14:1(9Z)/18:0/0:0) => CL(14:0/14:1(9Z)/18:0/20:1(11Z)); enzyme: transacylase Taz1p (CENPK1137D_1833)

References
PMID 8196651, PMID 7961476, PMID 15210723, PMID 7476212, PMID 8789261, PMID 9169874, PMID 11544256, PMID 8196765, PMID 24374639, PMID 7608137, PMID 1332308, PMID 8972579, PMID 8203164